# Galactose metabolism - Brucella melitensis bv. 3 Ether
KEGG pathway bmee00052
Organism: Brucella melitensis bv. 3 Ether (Prokaryotes > Bacteria > Alphaproteobacteria > Brucella)
Projected from a reference pathway through KEGG orthologs, so not all of it need apply to this organism.
Class: Metabolism > Carbohydrate metabolism

[Galactose degradation, Leloir pathway, galactose => alpha-D-glucose-1P (module M00632, partly present)]
1) D-Galactose <=> alpha-D-Galactose (R10619, EC 5.1.3.3). Catalysed by aldose 1-epimerase: galm (DK62_553).
2) alpha-D-Galactose => alpha-D-Galactose 1-phosphate. Reaction R01092. No gene is listed for this step.
3) alpha-D-Galactose 1-phosphate + UDP-glucose <=> UDP-alpha-D-galactose + D-Glucose 1-phosphate. Reaction R00955. No gene is listed for this step.
4) UDP-alpha-D-galactose <=> UDP-glucose. UDP-glucose <=> UDP-alpha-D-galactose (R00291, EC 5.1.3.2). Catalysed by UDP-glucose 4-epimerase: galE (DK62_359).

[Further reactions]
2-Dehydro-3-deoxy-D-galactonate => 2-Dehydro-3-deoxy-6-phospho-D-galactonate. ATP + 2-Dehydro-3-deoxy-D-galactonate <=> ADP + 2-Dehydro-3-deoxy-6-phospho-D-galactonate (R03387, EC 2.7.1.58). Catalysed by 2-dehydro-3-deoxygalactonokinase: DK62_2515.
2-Dehydro-3-deoxy-6-phospho-D-galactonate => D-Glyceraldehyde 3-phosphate. 2-Dehydro-3-deoxy-6-phospho-D-galactonate <=> Pyruvate + D-Glyceraldehyde 3-phosphate (R01064, EC 4.1.2.21). Catalysed by 2-dehydro-3-deoxyphosphogalactonate aldolase: DK62_2516.
D-Galactose => D-Galactono-1,4-lactone. D-Galactose + NAD+ <=> D-Galactono-1,4-lactone + NADH + H+ (R01094, EC 1.1.1.48). Catalysed by D-galactose 1-dehydrogenase: DK62_2513.
D-Galactose => D-Galactono-1,4-lactone. D-Galactose + NADP+ <=> D-Galactono-1,4-lactone + NADPH + H+ (R01097, EC 1.1.1.48). Catalysed by D-galactose 1-dehydrogenase: DK62_2513.
alpha-D-Glucose <=> alpha-D-Glucose 6-phosphate. ATP + alpha-D-Glucose <=> ADP + alpha-D-Glucose 6-phosphate (R01786, EC 2.7.1.2). Catalysed by glucokinase: glk (DK62_2408).
D-Glucose 1-phosphate <=> UDP-glucose. UTP + D-Glucose 1-phosphate <=> Diphosphate + UDP-glucose (R00289, EC 2.7.7.9). Catalysed by UTP--glucose-1-phosphate uridylyltransferase: galU (DK62_2180).
D-Glucose 1-phosphate <=> alpha-D-Glucose 6-phosphate (R00959, EC 5.4.2.2). Catalysed by phosphoglucomutase: pgm (DK62_1347).
